A KEGG organism pathway
Organism: Hydrogenobacter thermophilus (Prokaryotes > Bacteria > Aquificota > Hydrogenobacter)
The steps and any description are KEGG's general ones. This genome's genes are matched to them by orthology.

[Reaction sequence 1]
1) D-Ribulose 5-phosphate => D-Arabinose 5-phosphate. D-Arabinose 5-phosphate <=> D-Ribulose 5-phosphate (R01530, EC 5.3.1.13). Catalysed by arabinose-5-phosphate isomerase: Hydth_1600.
2) D-Arabinose 5-phosphate => 3-Deoxy-D-manno-octulosonate 8-phosphate. 3-Deoxy-D-manno-octulosonate 8-phosphate + Orthophosphate <=> Phosphoenolpyruvate + D-Arabinose 5-phosphate + H2O (R03254, EC 2.5.1.55). Catalysed by 2-dehydro-3-deoxyphosphooctonate aldolase (KDO 8-P synthase): Hydth_1415.
3) 3-Deoxy-D-manno-octulosonate 8-phosphate => 3-Deoxy-D-manno-octulosonate. 3-Deoxy-D-manno-octulosonate 8-phosphate + H2O <=> 3-Deoxy-D-manno-octulosonate + Orthophosphate (R03350, EC 3.1.3.45). Catalysed by 3-deoxy-D-manno-octulosonate 8-phosphate phosphatase (KDO 8-P phosphatase): Hydth_1718.
4) 3-Deoxy-D-manno-octulosonate => CMP-3-deoxy-D-manno-octulosonate. CTP + 3-Deoxy-D-manno-octulosonate <=> Diphosphate + CMP-3-deoxy-D-manno-octulosonate (R03351, EC 2.7.7.38). Catalysed by 3-deoxy-manno-octulosonate cytidylyltransferase (CMP-KDO synthetase): Hydth_1827.

[Reaction sequence 2]
1) UDP-glucose => UDP-glucuronate. UDP-glucose + H2O + 2 NAD+ <=> UDP-glucuronate + 2 NADH + 2 H+ (R00286, EC 1.1.1.22). Catalysed by UDPglucose 6-dehydrogenase: Hydth_0364.
2) UDP-glucuronate <=> UDP-D-galacturonate (R01385, EC 5.1.3.6). Catalysed by UDP-glucuronate 4-epimerase: Hydth_1348.

[Reaction sequence 3 (genes listed for only part of it)]
1) D-Fructose 6-phosphate => D-Glucosamine 6-phosphate. L-Glutamine + D-Fructose 6-phosphate <=> L-Glutamate + D-Glucosamine 6-phosphate (R00768, EC 2.6.1.16). Catalysed by glutamine---fructose-6-phosphate transaminase (isomerizing): Hydth_1707.
2) D-Glucosamine 6-phosphate => alpha-D-Glucosamine 1-phosphate. Reaction R02060. No gene is listed for this step.
3) alpha-D-Glucosamine 1-phosphate => N-Acetyl-alpha-D-glucosamine 1-phosphate. Acetyl-CoA + alpha-D-Glucosamine 1-phosphate <=> CoA + N-Acetyl-alpha-D-glucosamine 1-phosphate (R05332, EC 2.3.1.157). Catalysed by bifunctional UDP-N-acetylglucosamine pyrophosphorylase / glucosamine-1-phosphate N-acetyltransferase: Hydth_1893.
4) N-Acetyl-alpha-D-glucosamine 1-phosphate => UDP-N-acetyl-alpha-D-glucosamine. UTP + N-Acetyl-alpha-D-glucosamine 1-phosphate <=> Diphosphate + UDP-N-acetyl-alpha-D-glucosamine (R00416, EC 2.7.7.23). Catalysed by bifunctional UDP-N-acetylglucosamine pyrophosphorylase / glucosamine-1-phosphate N-acetyltransferase: Hydth_1893.
5) UDP-N-acetyl-alpha-D-glucosamine => UDP-N-acetyl-3-(1-carboxyvinyl)-D-glucosamine. Phosphoenolpyruvate + UDP-N-acetyl-alpha-D-glucosamine <=> UDP-N-acetyl-3-(1-carboxyvinyl)-D-glucosamine + Orthophosphate (R00660, EC 2.5.1.7). Catalysed by UDP-N-acetylglucosamine 1-carboxyvinyltransferase: Hydth_0329.
6) UDP-N-acetyl-3-(1-carboxyvinyl)-D-glucosamine => UDP-N-acetylmuramate. UDP-N-acetylmuramate + NAD+ <=> UDP-N-acetyl-3-(1-carboxyvinyl)-D-glucosamine + NADH + H+ (R03191, EC 1.3.1.98). Catalysed by UDP-N-acetylmuramate dehydrogenase: Hydth_1781. Alternatively: UDP-N-acetylmuramate + NADP+ <=> UDP-N-acetyl-3-(1-carboxyvinyl)-D-glucosamine + NADPH + H+ (R03192, EC 1.3.1.98). Catalysed by UDP-N-acetylmuramate dehydrogenase: Hydth_1781.

[Reaction sequence 4 (genes listed for only part of it)]
1) Sedoheptulose 7-phosphate <=> D-glycero-beta-D-manno-Heptose 7-phosphate (R05645, EC 5.3.1.28). Catalysed by D-sedoheptulose 7-phosphate isomerase: Hydth_0086.
2) D-glycero-beta-D-manno-Heptose 7-phosphate => D-glycero-beta-D-manno-Heptose 1,7-bisphosphate. ATP + D-glycero-beta-D-manno-Heptose 7-phosphate <=> ADP + D-glycero-beta-D-manno-Heptose 1,7-bisphosphate (R05646, EC 2.7.1.167). Catalysed by D-glycero-beta-D-manno-heptose-7-phosphate kinase: Hydth_0437.
3) D-glycero-beta-D-manno-Heptose 1,7-bisphosphate => D-glycero-beta-D-manno-Heptose 1-phosphate. Reaction R05647. No gene is listed for this step.
4) D-glycero-beta-D-manno-Heptose 1-phosphate => ADP-D-glycero-beta-D-manno-heptose. ATP + D-glycero-beta-D-manno-Heptose 1-phosphate <=> Diphosphate + ADP-D-glycero-beta-D-manno-heptose (R05644, EC 2.7.7.70). Catalysed by D-glycero-beta-D-manno-heptose 1-phosphate adenylyltransferase: Hydth_0641.
5) ADP-D-glycero-beta-D-manno-heptose <=> ADP-L-glycero-beta-D-manno-heptose (R05176, EC 5.1.3.20). Catalysed by ADP-L-glycero-D-manno-heptose 6-epimerase: Hydth_0292.

[Reaction sequence 5 (genes listed for only part of it)]
1) UDP-N-acetyl-alpha-D-glucosamine => UDP-2-acetamido-2,6-dideoxy-beta-L-arabino-hexos-4-ulose. UDP-N-acetyl-alpha-D-glucosamine <=> UDP-2-acetamido-2,6-dideoxy-beta-L-arabino-hexos-4-ulose + H2O (R09697, EC 4.2.1.115). Catalysed by UDP-N-acetylglucosamine 4,6-dehydratase: Hydth_1527.
2) UDP-2-acetamido-2,6-dideoxy-beta-L-arabino-hexos-4-ulose => UDP-4-amino-4,6-dideoxy-N-acetyl-beta-L-altrosamine. Reaction R09825. No gene is listed for this step.
3) UDP-4-amino-4,6-dideoxy-N-acetyl-beta-L-altrosamine => UDP-2,4-bis(acetamido)-2,4,6-trideoxy-beta-L-altropyranose. UDP-4-amino-4,6-dideoxy-N-acetyl-beta-L-altrosamine + Acetyl-CoA <=> UDP-2,4-bis(acetamido)-2,4,6-trideoxy-beta-L-altropyranose + CoA (R09842, EC 2.3.1.202). Catalysed by UDP-4-amino-4,6-dideoxy-N-acetyl-beta-L-altrosamine N-acetyltransferase: Hydth_1525.
4) UDP-2,4-bis(acetamido)-2,4,6-trideoxy-beta-L-altropyranose => 2,4-Bis(acetamido)-2,4,6-trideoxy-beta-L-altropyranose. UDP-2,4-bis(acetamido)-2,4,6-trideoxy-beta-L-altropyranose + H2O <=> 2,4-Bis(acetamido)-2,4,6-trideoxy-beta-L-altropyranose + UDP (R09834, EC 3.6.1.57). Catalysed by UDP-2,4-diacetamido-2,4,6-trideoxy-beta-L-altropyranose hydrolase: Hydth_1339.
5) 2,4-Bis(acetamido)-2,4,6-trideoxy-beta-L-altropyranose => Pseudaminic acid. 2,4-Bis(acetamido)-2,4,6-trideoxy-beta-L-altropyranose + Phosphoenolpyruvate + H2O <=> Pseudaminic acid + Orthophosphate (R09841, EC 2.5.1.97). Catalysed by pseudaminic acid synthase: Hydth_1526.
6) Pseudaminic acid => CMP-pseudaminic acid. Reaction R09843. No gene is listed for this step.

[Reaction sequence 6 (genes listed for only part of it)]
1) D-Fructose 6-phosphate <=> D-Mannose 6-phosphate. D-Mannose 6-phosphate <=> D-Fructose 6-phosphate (R00772, EC 5.3.1.8). Catalysed by glucose/mannose-6-phosphate isomerase: Hydth_1659; mannose-1-phosphate guanylyltransferase / mannose-6-phosphate isomerase: Hydth_0702.
2) D-Mannose 6-phosphate => D-Mannose 1-phosphate. Reaction R01818. No gene is listed for this step.
3) D-Mannose 1-phosphate => GDP-mannose. GTP + D-Mannose 1-phosphate <=> Diphosphate + GDP-mannose (R00885, EC 2.7.7.13). Catalysed by mannose-1-phosphate guanylyltransferase / mannose-6-phosphate isomerase: Hydth_0702.
4) GDP-mannose => GDP-4-dehydro-6-deoxy-D-mannose. Reaction R00888. No gene is listed for this step.
5) GDP-4-dehydro-6-deoxy-D-mannose => GDP-4-amino-4,6-dideoxy-alpha-D-mannose. GDP-4-amino-4,6-dideoxy-alpha-D-mannose + 2-Oxoglutarate <=> GDP-4-dehydro-6-deoxy-D-mannose + L-Glutamate (R10460, EC 2.6.1.102). Catalysed by perosamine synthetase: Hydth_1889.

[Reaction sequence 7 (genes listed for only part of it)]
1) UDP-N-acetyl-alpha-D-glucosamine => UDP-N-acetyl-2-amino-2-deoxy-D-glucuronate. UDP-N-acetyl-alpha-D-glucosamine + 2 NAD+ + H2O <=> UDP-N-acetyl-2-amino-2-deoxy-D-glucuronate + 2 NADH + 2 H+ (R00421, EC 1.1.1.136). Catalysed by UDP-N-acetyl-D-glucosamine/UDP-N-acetyl-D-galactosamine dehydrogenase: Hydth_1287.
2) UDP-N-acetyl-2-amino-2-deoxy-D-glucuronate <=> UDP-N-acetyl-D-galactosaminuronic acid. Reaction R08706. No gene is listed for this step.
3) From the substrate of step 1: UDP-N-acetyl-alpha-D-glucosamine <=> UDP-N-acetyl-D-galactosamine. Reaction R00418. No gene is listed for this step.
4) UDP-N-acetyl-D-galactosamine => UDP-N-acetyl-D-galactosaminuronic acid. UDP-N-acetyl-D-galactosamine + 2 NAD+ + H2O <=> UDP-N-acetyl-D-galactosaminuronic acid + 2 NADH + 2 H+ (R06894, EC 1.1.1.-). Catalysed by UDP-N-acetyl-D-glucosamine/UDP-N-acetyl-D-galactosamine dehydrogenase: Hydth_1287.

[Further reactions]
  dTDP-glucose => dTDP-4-oxo-6-deoxy-D-glucose. dTDP-glucose <=> dTDP-4-oxo-6-deoxy-D-glucose + H2O (R06513, EC 4.2.1.46). Catalysed by dTDP-glucose 4,6-dehydratase: Hydth_0258.
  Sedoheptulose 7-phosphate <=> D-glycero-alpha-D-manno-Heptose 7-phosphate (R09769, EC 5.3.1.28). Catalysed by D-sedoheptulose 7-phosphate isomerase: Hydth_0086.
  D-Glucose 1-phosphate => UDP-glucose. UTP + D-Glucose 1-phosphate <=> Diphosphate + UDP-glucose (R00289, EC 2.7.7.9). Catalysed by UTP--glucose-1-phosphate uridylyltransferase: Hydth_0599.
  UDP-N-acetyl-alpha-D-glucosamine <=> UDP-N-acetyl-D-mannosamine (R00420, EC 5.1.3.14). Catalysed by UDP-N-acetylglucosamine 2-epimerase (non-hydrolysing): Hydth_0263.
  UDP-glucose <=> UDP-alpha-D-galactose (R00291, EC 5.1.3.2). Catalysed by UDP-glucose 4-epimerase: Hydth_1559.
  alpha-D-Glucose 6-phosphate <=> D-Fructose 6-phosphate (R13199, EC 5.3.1.9). Catalysed by glucose/mannose-6-phosphate isomerase: Hydth_1659.

The pathway described above: Biosynthesis of nucleotide sugars - Hydrogenobacter thermophilus
KEGG pathway hte01250
Class: Pathway map

[Modules complete in this genome]
  CMP-KDO biosynthesis, ribulose-5P => CMP-KDO (M00063)
  UDP-GlcA/GalA biosynthesis, UDP-Glc => UDP-GlcA => UDP-GalA (M00999)
